# ABC transporters - Synechocystis sp. PCC 6803 PCC-N
KEGG pathway sys02010
Organism: Synechocystis sp. PCC 6803 PCC-N (Prokaryotes > Bacteria > Cyanobacteriota > Synechocystis)
Projected from a reference pathway through KEGG orthologs, so not all of it need apply to this organism.
Class: Environmental Information Processing > Membrane transport

## Interactions and regulation (reference wiring, genes placed by orthology)
Sulfate/Thiosulfate is linked to the complex of cysA + cysW + cysT (relation type not given).
Orthophosphate is linked to the complex of pstB + pstA + pstC + sll0540/pstS/sphX (relation type not given).
HCO3- is linked to the complex of nrtD + nrtC + cmpB + cmpA (relation type not given).
Nitrate/Nitrite/Cyanate is linked to the complex of nrtD + nrtC + nrtB + nrtA (relation type not given).
Lipopolysaccharide is linked to the complex of rfbB/kpsT + sll0574/slr0977/kpsM (relation type not given).
Fe3+ is linked to the complex of sll0240/sll1878 + hitB/sll0238 + sufA/sll0237/slr0513 (relation type not given).
Molybdate is linked to the complex of sll0739 + modA (relation type not given).
L-Arginine/L-Lysine/L-Histidine is linked to the complex of slr1735 + glnHP (relation type not given).
Lipopolysaccharide is linked to the complex of slr0251 + sll0496/slr0882 (relation type not given).
Maltose/Maltodextrin is linked to malK/ggtA (relation type not given).
Galactose oligosaccharide/Cyclomaltodextrin/Maltodextrin is linked to malK/ggtA (relation type not given).
Melibiose/Raffinose/Isomaltotriose is linked to malK/ggtA (relation type not given).
Mannitol/D-Sorbitol is linked to malK/ggtA (relation type not given).
Glycine/L-Alanine/L-Glutamine is linked to the complex of livF + natA + natD + sll0146 + natB (relation type not given).
Urea is linked to the complex of urtE + livG + slr1201 + livH + amiC (relation type not given).
Sucrose/Maltose/alpha,alpha-Trehalose is linked to the complex of slr0529 + malK/ggtA + slr0531 + slr0530 (relation type not given).
Cellobiose is linked to malK/ggtA (relation type not given).
Chitobiose is linked to the complex of lacG + lacF + srrA (relation type not given).
alpha-1,5-L-Arabinobiose/alpha-1,5-L-Arabinotriose/alpha-1,5-L-Arabinotetraose is linked to malK/ggtA (relation type not given).
Chitobiose is linked to malK/ggtA (relation type not given).
Phospholipid is linked to the complex of sll1041/sll1001 + slr1344/slr1045 + ycf22 (relation type not given).
Manganese is linked to the complex of mntA + mntB + mntC (relation type not given).
D-Glucose/D-Mannose is linked to malK/ggtA (relation type not given).
Zinc cation is linked to the complex of slr2044 + slr2045 + zntC (relation type not given).
Cobalt ion is linked to the complex of sll0384 + cbiM + sll0385 (relation type not given).
Nickel is linked to the complex of sll0384 + cbiM + sll0385 (relation type not given).
Biotin is linked to bioY (relation type not given).
Biotin is linked to the complex of slr1978 + sll1623 + bioY + slr0354 (relation type not given).

## Genes
sbpA (SYNPCCN_2945): sulfate binding protein SbpA [K23163]
cysT (SYNPCCN_2947): sulfate transport system permease protein [K02046]
cysW (SYNPCCN_2948): sulfate transport system permease protein [K02047]
cysA (SYNPCCN_2949): sulfate transport system permease protein [K02045; EC 7.3.2.3]
nrtA (SYNPCCN_0917): nitrate transport 45kD protein [K15576]
nrtB (SYNPCCN_0916): nitrate transport protein subunit NrtB [K15577]
nrtC (SYNPCCN_0915): nitrate transport protein subunit NrtC [K15578; EC 7.3.2.4]
nrtD (SYNPCCN_0914): nitrate transport protein subunit NrtD [K15579]
cmpA (SYNPCCN_2838): bicarbonate transporter [K11950]
cmpB (SYNPCCN_2839): unknown protein [K11951]
nrtC (SYNPCCN_2841): nitrate transport protein subunit NrtC [K11952; EC 7.3.2.-]
nrtD (SYNPCCN_2842): nitrate transport protein subunit NrtD [K11953; EC 7.3.2.-]
modA (SYNPCCN_2812): molybdate-binding periplasmic protein [K02020]
sll0739 (SYNPCCN_2811): ABC transporter [K02017, K02018; EC 7.3.2.5]
sufA (SYNPCCN_0266): iron transport protein [K02012]
sll0237 (SYNPCCN_1387): hypothetical protein [K02012]
slr0513 (SYNPCCN_2627): periplasmic iron-binding protein [K02012]
hitB (SYNPCCN_2064): iron utilization protein [K02011]
sll0238 (SYNPCCN_1386): hypothetical protein [K02011]
sll0240 (SYNPCCN_1385): ABC transporter [K02010; EC 7.2.2.7]
sll1878 (SYNPCCN_1637): ABC transporter [K02010; EC 7.2.2.7]
malK (SYNPCCN_0933): cytoplasmic membrane protein for maltose uptake [K10112; EC 7.5.2.-]
ggtA (SYNPCCN_3033): ATP-binding subunit of an ABC-type osmolyte transporter [K10112; EC 7.5.2.-]
slr0529 (SYNPCCN_2852): hypothetical protein [K10232]
slr0530 (SYNPCCN_2853): membrane bound sugar transport protein [K10233]
slr0531 (SYNPCCN_2854): membrane bound sugar transport protein [K10234]
srrA (SYNPCCN_0780): periplasmic sugar-binding protein of ABC transporter [K17244]
lacF (SYNPCCN_0808): lactose transport system permease protein LacF [K17245]
lacG (SYNPCCN_1336): lactose transport system permease protein LacG [K17246]
ycf22 (SYNPCCN_2174): hypothetical protein [K02067]
ycf22 (SYNPCCN_0473): hypothetical protein [K02067]
slr1344 (SYNPCCN_1585): hypothetical protein [K02066]
slr1045 (SYNPCCN_0453): hypothetical protein [K02066]
sll1041 (SYNPCCN_0173): ABC transporter [K02065]
sll1001 (SYNPCCN_0474): ABC transporter [K02065]
sll0540 (SYNPCCN_2540): hypothetical protein [K02040]
pstS (SYNPCCN_2376): phosphate-binding periplasmic protein precursor [K02040]
sphX (SYNPCCN_2377): SphX protein precursor [K02040]
pstS (SYNPCCN_1260): periplasmic phosphate binding protein [K02040]
pstC (SYNPCCN_2375): phosphate transport system permease protein PstC [K02037]
pstC (SYNPCCN_1261): phosphate transport system permease protein PstC [K02037]
pstA (SYNPCCN_2374): phosphate transport system permease protein PstA [K02038]
pstA (SYNPCCN_1262): phosphate transport system permease protein PstA [K02038]
pstB (SYNPCCN_2372): phosphate transport ATP-binding protein PstB [K02036; EC 7.3.2.1]
pstB (SYNPCCN_2373): phosphate transport ATP-binding protein PstB [K02036; EC 7.3.2.1]
pstB (SYNPCCN_1263): phosphate transport ATP-binding protein PstB [K02036; EC 7.3.2.1]
glnHP (SYNPCCN_1009): ABC-type transporter protein [K17062]
slr1735 (SYNPCCN_1192): ABC transporter [K17063; EC 7.4.2.1]
natB (SYNPCCN_2511): periplasmic binding protein of ABC transporter for natural amino acids [K11954]
sll0146 (SYNPCCN_1983): high-affinity branched-chain amino acid transport protein BraE [K11955]
natD (SYNPCCN_1837): neutral amino acid transport system permease protein NatD [K11956]
natA (SYNPCCN_2337): conserved component of ABC transporter for natural amino acids [K11957]
livF (SYNPCCN_1118): high-affinity branched-chain amino acid transport ATP-binding protein BraG [K11958]
amiC (SYNPCCN_1914): negative aliphatic amidase regulator [K11959]
livH (SYNPCCN_0806): urea transport system permease protein [K11960]
slr1201 (SYNPCCN_0807): hypothetical protein [K11961]
livG (SYNPCCN_2160): high-affinity branched-chain amino acid transport ATP-binding protein [K11962]
urtE (SYNPCCN_2433): urea transport system ATP-binding protein [K11963]
mntC (SYNPCCN_1342): Mn transporter subunit [K11601]
mntB (SYNPCCN_1340): Mn transporter subunit [K11602]
mntA (SYNPCCN_1341): Mn transporter subunit [K11603; EC 7.2.2.5]
zntC (SYNPCCN_0535): zinc transport system substrate-binding protein [K09815]
slr2045 (SYNPCCN_0537): hypothetical protein [K09816]
slr2044 (SYNPCCN_0536): ABC transporter [K09817; EC 7.2.2.20]
cbiM (SYNPCCN_2419): cobalamin biosynthesis protein M [K02007]
sll0384 (SYNPCCN_2418): hypothetical protein [K02008]
sll0385 (SYNPCCN_2417): ABC transporter [K02006]
sll0382 (SYNPCCN_2420): hypothetical protein [K16915]
bioY (SYNPCCN_1004): BioY protein [K03523]
slr1978 (SYNPCCN_1639): hypothetical protein [K16785]
sll1623 (SYNPCCN_1196): ABC transporter [K16786; EC 7.-.-.-]
slr0354 (SYNPCCN_2201): ABC transporter [K16787; EC 7.-.-.-]
sll0574 (SYNPCCN_3143): probable lipopolysaccharide ABC transporter permease protein [K09690]
slr0977 (SYNPCCN_0320): ABC transporter [K09690]
kpsM (SYNPCCN_1465): probable polysaccharide ABC transporter permease protein [K09690]
rfbB (SYNPCCN_0324): ABC transporter [K09691; EC 7.5.2.14]
kpsT (SYNPCCN_1466): probable polysaccharide ABC transporter ATP-binding protein [K09691; EC 7.5.2.14]
rfbB (SYNPCCN_3142): ATP-binding protein [K09691; EC 7.5.2.14]
sll0496 (SYNPCCN_2878): hypothetical protein [K11720]
slr0882 (SYNPCCN_1031): hypothetical protein [K11720]
slr0251 (SYNPCCN_0141): ABC transporter [K06861; EC 7.5.2.5]
slr0615 (SYNPCCN_2648): ABC transporter [K18889]
slr1149 (SYNPCCN_0731): ABC transporter [K18890]
hlyB (SYNPCCN_1689): toxin secretion ABC transporter ATP-binding protein [K11004]
sll0182 (SYNPCCN_2459): ABC transporter [K02471]
